A KEGG organism pathway
Organism: Diaphorobacter sp. LI3
Derived from the reference map by orthology, which does not show that the pathway is active here.
Only part of this genome's gene assignments is listed here.

## Reactions
N-Acetyl-L-glutamate => N-Acetyl-L-glutamate 5-phosphate. ATP + N-Acetyl-L-glutamate <=> ADP + N-Acetyl-L-glutamate 5-phosphate (R02649, EC 2.7.2.8). Catalysed by acetylglutamate kinase: argB (MRB47_17620).
N-Acetyl-L-glutamate 5-phosphate => N-Acetyl-L-glutamate 5-semialdehyde. N-Acetyl-L-glutamate 5-semialdehyde + Orthophosphate + NADP+ <=> N-Acetyl-L-glutamate 5-phosphate + NADPH + H+ (R03443, EC 1.2.1.38). Catalysed by N-acetyl-gamma-glutamyl-phosphate reductase: argC (MRB47_18895).
2-Oxoglutarate => Succinyl-CoA. 2-Oxoglutarate + CoA + NAD+ <=> Succinyl-CoA + CO2 + NADH + H+ (R08549, EC 1.2.1.105). Catalysed by dihydrolipoyl dehydrogenase: lpdA (MRB47_09870), lpdA (MRB47_11560).
2-Oxoadipate => Glutaryl-CoA. 2-Oxoadipate + CoA + NAD+ <=> Glutaryl-CoA + CO2 + NADH + H+ (R01933, EC 1.2.1.-). Catalysed by dihydrolipoyl dehydrogenase: lpdA.
Pyruvate => Acetyl-CoA. Pyruvate + CoA + NAD+ <=> Acetyl-CoA + CO2 + NADH + H+ (R00209, EC 1.2.1.104). Catalysed by dihydrolipoyl dehydrogenase: lpdA.
3-Methyl-2-oxobutanoic acid => 2-Methylpropanoyl-CoA. 3-Methyl-2-oxobutanoic acid + CoA + NAD+ <=> 2-Methylpropanoyl-CoA + CO2 + NADH + H+ (R01210, EC 1.2.1.25). Catalysed by dihydrolipoyl dehydrogenase: lpdA.
(S)-3-Methyl-2-oxopentanoic acid => (S)-2-Methylbutanoyl-CoA. (S)-3-Methyl-2-oxopentanoic acid + CoA + NAD+ <=> (S)-2-Methylbutanoyl-CoA + CO2 + NADH + H+ (R03171, EC 1.2.1.25). Catalysed by dihydrolipoyl dehydrogenase: lpdA.
4-Methyl-2-oxopentanoate => 3-Methylbutanoyl-CoA. 4-Methyl-2-oxopentanoate + CoA + NAD+ <=> 3-Methylbutanoyl-CoA + CO2 + NADH + H+ (R01651, EC 1.2.1.25). Catalysed by dihydrolipoyl dehydrogenase: lpdA.

The pathway described above: 2-Oxocarboxylic acid metabolism - Diaphorobacter sp. LI3
KEGG pathway dil01210
Class: Pathway map
